Reactions with no subsystem in Kandleria vitulina DSM 20405
Subsystem of EMBL GEMs Kandleria vitulina DSM 20405, a genome-scale metabolic model of Kandleria vitulina DSM 20405. It holds 11 reactions and 8 genes.

1. Alcohol dehydrogenase (butanol) NADP depnedent, EC 1.1.1, 1.1.1.-, 1.1.1.1
   NADP+ + Butanol -> Butanal + H+ + NADPH  (cytosol)
   Genes: WP_029070712.1

2. Glutathione peroxidase
   Oxidized glutathione + 2 H2O <-> 2 Reduced glutathione + Hydrogen peroxide  (extracellular space)
   Genes: WP_031588899.1

3. 3 hydroxyacyl CoA dehydrogenase  acetoacetyl CoA
   Acetoacetyl-CoA + H+ + NADH <-> NAD+ + S 3 Hydroxybutyryl CoA  (cytosol)
   Genes: WP_031588974.1

4. 3 hydroxyacyl CoA dehydratase  3 hydroxybutanoyl CoA
   S 3 Hydroxybutyryl CoA <-> Crotonoyl-CoA + H2O  (cytosol)

5. IMP cyclohydrolase, EC 3.5.4.10
   5-Formamido-1-(5-phospho-D-ribosyl)imidazole-4-carboxamide -> H2O + IMP  (cytosol)
   Genes: WP_029070122.1

6. Phosphoglycerate mutase, EC 5.4.2.12
   3-Phospho-D-glycerate <-> D-Glycerate 2-phosphate  (cytosol)
   Genes: WP_029070171.1

7. SCYSSL
   2 Reduced glutathione + S-Sulfo-L-cysteine <-> L-Cysteine + Oxidized glutathione + H+ + Sulfite  (cytosol)

8. Biomass reaction
   0.000215957 10-Formyltetrahydrofolate + 0.497466 L-Alanine + 0.000215957 S-Adenosyl-L-methionine + 0.286451 L-Arginine + 0.233442 L-Asparagine + 0.233442 L-Aspartate + 52.4155 ATP + 0.00504062 Calcium + 0.00504062 Chloride + 0.000557809 CoA + 9.68419e-05 Co2+ + 0.129292 CTP + 0.000686609 Cu2+ + 0.0886878 L-Cysteine + 0.0253397 DATP + 0.0261638 DCTP + 0.0261638 DGTP + 0.0253397 DTTP + 0.000215957 FAD + 0.00650293 Fe2+ + 0.00756142 Fe3+ + 0.254849 L-Glutamine + 0.254849 L-Glutamate + 0.59329 Glycine + 0.208303 GTP + 47.0666 H2O + 0.0917461 L-Histidine + 0.281354 L-Isoleucine + 0.189029 Potassium + 0.436303 L-Leucine + 0.332324 L-Lysine + 0.148832 L-Methionine + 0.00840103 Magnesium + 0.000215957 5,10-Methylenetetrahydrofolate + 0.000669178 Mn2+ + 9.68419e-05 Menaquinol 8 + 0.00177318 NAD+ + 0.000432883 NADP+ + 0.179414 L-Phenylalanine + 0.214074 L-Proline + 0.000215957 Pyridoxal 5'-phosphate + 0.000215957 Riboflavin + 0.208977 L-Serine + 0.004201 Sulfate + 0.000215957 5,6,7,8-Tetrahydrofolate + 0.000215957 Thiamine diphosphate + 0.245675 L-Threonine + 0.0550478 L-Tryptophan + 0.133541 L-Tyrosine + 0.0968419 Undecaprenyl-diphospho-N-acetylmuramoyl-(N-acetylglucosamine)-L-ala-D-glu-meso-2,6-diaminopimeloyl-D-ala-D-ala + 0.139553 UTP + 0.409798 L-Valine + 0.000330231 Zinc -> 52.2462 ADP + 52.2462 H+ + 52.242 Phosphate + 0.749462 Diphosphate  (cytosol)

9. Succinyldiaminopimelate transaminase, EC 2.6.1.17
   L-Glutamate + N-Succinyl-2-L-amino-6-oxoheptanedioate -> 2-Oxoglutarate + N-Succinyl-LL-2,6-diaminoheptanedioate  (cytosol)
   Genes: WP_029070021.1

10. Ferredoxin : nadp reductase
   H+ + NADH + 2 NADP+ + Ferredoxin (reduced form 4:2) -> NAD+ + 2 NADPH + Ferredoxin (oxidized form 4:2)  (cytosol)
   Genes: WP_031589311.1

11. Pyruvate synthase
   CoA + Pyruvate + Ferredoxin (oxidized form 4:2) <-> Acetyl-CoA + CO2 + H+ + Ferredoxin (reduced form 4:2)  (cytosol)
   Genes: WP_031589791.1

Genes: WP_029070712.1, WP_031589311.1, WP_031588899.1, WP_031588974.1, WP_029070122.1, WP_029070171.1, WP_031589791.1, WP_029070021.1